One subsystem of 2047.689 (emmamglass/Bacterial_Pathogens_GENRE_Database), a genome-scale metabolic model of Rothia dentocariosa: 5 reactions and 7 genes.
The model file names no subsystems; reactions are grouped by the subsystem or pathway that their identifiers have in BiGG, VMH, KEGG or MetaCyc, so a group may be only a fragment of its pathway.
Gene identifiers with a prefix, such as sald:FVA74_07450, appear to be sequence matches in KEGG and can belong to other species.

reaction | equation | compartment | EC | gene rule | PMID
4-Methoxybenzoate,Hydrogen-Donor:Oxygen Oxidoreductase (O-Demethylating) | 4-Anisic acid + O2 + AH2 <-> Formaldehyde + 4-Hydroxybenzoate + H2O + A | cytosol | 1.14.99.15 | sald:FVA74_07450 | -
4-Carboxymuconolactone carboxy-lyase | 4-Carboxymuconolactone + H+ -> CO2 + 3-oxoadipate-enol-lactone | cytosol | 4.1.1.44 | aeq:AEQU_1708 or rhy:RD110_24780 or rdn:HMPREF0733_10823 | -
4-Carboxymethylbut-3-en-4-olide enol-lactonohydrolase | 3-oxoadipate-enol-lactone + H2O <-> 3-Oxoadipate + H+ | cytosol | 3.1.1.24 | mhi:Mhar_0725 | -
2-Hydroxymuconate-Semialdehyde Formylhydrolase | 2-Hydroxymuconic semialdehyde + H2O -> Formate + H+ + Oxopent-4-enoate | cytosol | 3.7.1.9 | hali:BV210_08275 | -
2-Hydroxy-4-oxobutane-1,2,4-tricarboxylate 2,3-hydro-lyase | 4-Carboxy-4-hydroxy-2-oxoadipate <-> 4-Oxalomesaconate + H2O | cytosol | 4.2.1.83 | sti:Sthe_2849 | -

Subsystem: Benzoate degradation